Pathway: Fatty acid biosynthesis - Arthrobacter sp. 'calajunan' LS16
KEGG pathway arl00061
Organism: Arthrobacter sp. 'calajunan' LS16 (Prokaryotes > Bacteria > Actinomycetota > Arthrobacter)
Projected from a reference pathway through KEGG orthologs, so not all of it need apply to this organism.
Only part of this genome's gene assignments is listed here.
Class: Metabolism > Lipid metabolism

Fatty acid biosynthesis, initiation (module M00082, partly present):
Step 1: Acetyl-CoA <=> Malonyl-CoA. ATP + Acetyl-CoA + HCO3- <=> ADP + Orthophosphate + Malonyl-CoA (R00742, EC 6.4.1.2). Catalysed by acetyl-CoA/propionyl-CoA/long-chain acyl-CoA carboxylase, biotin carboxylase, biotin carboxyl carrier protein: AFL94_03080, AFL94_03910.
Step 2: Malonyl-CoA => Malonyl-[acyl-carrier protein]. Malonyl-CoA + Acyl-carrier protein <=> CoA + Malonyl-[acyl-carrier protein] (R01626, EC 2.3.1.39). Catalysed by [acyl-carrier-protein] S-malonyltransferase: AFL94_07820.
Step 3: From the substrate of step 1: Acetyl-CoA => Acetyl-[acyl-carrier protein]. Reaction R01624.
Step 4: Acetyl-[acyl-carrier protein] + Malonyl-[acyl-carrier protein] => Acetoacetyl-[acp]. Acetyl-[acyl-carrier protein] + Malonyl-[acyl-carrier protein] <=> Acetoacetyl-[acp] + CO2 + Acyl-carrier protein (R04355, EC 2.3.1.179). Catalysed by 3-oxoacyl-[acyl-carrier-protein] synthase II: AFL94_07830.
Alternative to steps 3-4: Acetyl-CoA + Malonyl-[acyl-carrier protein] => Acetoacetyl-[acp]. Acetyl-CoA + Malonyl-[acyl-carrier protein] <=> Acetoacetyl-[acp] + CoA + CO2 (R10707, EC 2.3.1.180). Catalysed by 3-oxoacyl-[acyl-carrier-protein] synthase III: AFL94_14630.

Further reactions:
Acetoacetyl-[acp] <=> (3R)-3-Hydroxybutanoyl-[acyl-carrier protein]. (3R)-3-Hydroxybutanoyl-[acyl-carrier protein] + NADP+ <=> Acetoacetyl-[acp] + NADPH + H+ (R04533, EC 1.1.1.100). Catalysed by 3-oxoacyl-[acyl-carrier protein] reductase: fabG (AFL94_01450), AFL94_07985, AFL94_08110, AFL94_16415.
Butyryl-[acp] + Malonyl-[acyl-carrier protein] => 3-Oxohexanoyl-[acp]. Butyryl-[acp] + Malonyl-[acyl-carrier protein] <=> 3-Oxohexanoyl-[acp] + CO2 + Acyl-carrier protein (R04952, EC 2.3.1.179). Catalysed by 3-oxoacyl-[acyl-carrier-protein] synthase II: AFL94_07830.
3-Oxohexanoyl-[acp] <=> (3R)-3-Hydroxyhexanoyl-[acyl-carrier protein]. (3R)-3-Hydroxyhexanoyl-[acyl-carrier protein] + NADP+ <=> 3-Oxohexanoyl-[acp] + NADPH + H+ (R04953, EC 1.1.1.100). Catalysed by 3-oxoacyl-[acyl-carrier protein] reductase: fabG, AFL94_07985, AFL94_08110, AFL94_16415.
Hexanoyl-[acp] + Malonyl-[acyl-carrier protein] => 3-Oxooctanoyl-[acp]. Hexanoyl-[acp] + Malonyl-[acyl-carrier protein] <=> 3-Oxooctanoyl-[acp] + CO2 + Acyl-carrier protein (R04957, EC 2.3.1.179). Catalysed by 3-oxoacyl-[acyl-carrier-protein] synthase II: AFL94_07830.
3-Oxooctanoyl-[acp] <=> (3R)-3-Hydroxyoctanoyl-[acyl-carrier protein]. (3R)-3-Hydroxyoctanoyl-[acyl-carrier protein] + NADP+ <=> 3-Oxooctanoyl-[acp] + NADPH + H+ (R04536, EC 1.1.1.100). Catalysed by 3-oxoacyl-[acyl-carrier protein] reductase: fabG, AFL94_07985, AFL94_08110, AFL94_16415.
Octanoyl-[acp] + Malonyl-[acyl-carrier protein] => 3-Oxodecanoyl-[acp]. Octanoyl-[acp] + Malonyl-[acyl-carrier protein] <=> 3-Oxodecanoyl-[acp] + CO2 + Acyl-carrier protein (R04960, EC 2.3.1.179). Catalysed by 3-oxoacyl-[acyl-carrier-protein] synthase II: AFL94_07830.
3-Oxodecanoyl-[acp] <=> (3R)-3-Hydroxydecanoyl-[acyl-carrier protein]. (3R)-3-Hydroxydecanoyl-[acyl-carrier protein] + NADP+ <=> 3-Oxodecanoyl-[acp] + NADPH (R04534, EC 1.1.1.100). Catalysed by 3-oxoacyl-[acyl-carrier protein] reductase: fabG, AFL94_07985, AFL94_08110, AFL94_16415.
Decanoyl-[acp] + Malonyl-[acyl-carrier protein] => 3-Oxododecanoyl-[acp]. Decanoyl-[acp] + Malonyl-[acyl-carrier protein] <=> 3-Oxododecanoyl-[acp] + CO2 + Acyl-carrier protein (R04963, EC 2.3.1.179). Catalysed by 3-oxoacyl-[acyl-carrier-protein] synthase II: AFL94_07830.
3-Oxododecanoyl-[acp] <=> (3R)-3-Hydroxydodecanoyl-[acyl-carrier protein]. (3R)-3-Hydroxydodecanoyl-[acyl-carrier protein] + NADP+ <=> 3-Oxododecanoyl-[acp] + NADPH + H+ (R04964, EC 1.1.1.100). Catalysed by 3-oxoacyl-[acyl-carrier protein] reductase: fabG, AFL94_07985, AFL94_08110, AFL94_16415.
Dodecanoyl-[acyl-carrier protein] + Malonyl-[acyl-carrier protein] => 3-Oxotetradecanoyl-[acp]. Dodecanoyl-[acyl-carrier protein] + Malonyl-[acyl-carrier protein] <=> 3-Oxotetradecanoyl-[acp] + CO2 + Acyl-carrier protein (R04726, EC 2.3.1.179). Catalysed by 3-oxoacyl-[acyl-carrier-protein] synthase II: AFL94_07830.
3-Oxotetradecanoyl-[acp] <=> (3R)-3-Hydroxytetradecanoyl-[acyl-carrier protein]. (3R)-3-Hydroxytetradecanoyl-[acyl-carrier protein] + NADP+ <=> 3-Oxotetradecanoyl-[acp] + NADPH + H+ (R04566, EC 1.1.1.100). Catalysed by 3-oxoacyl-[acyl-carrier protein] reductase: fabG, AFL94_07985, AFL94_08110, AFL94_16415.
Tetradecanoyl-[acp] + Malonyl-[acyl-carrier protein] => 3-Oxohexadecanoyl-[acp]. Tetradecanoyl-[acp] + Malonyl-[acyl-carrier protein] <=> 3-Oxohexadecanoyl-[acp] + CO2 + Acyl-carrier protein (R04968, EC 2.3.1.179). Catalysed by 3-oxoacyl-[acyl-carrier-protein] synthase II: AFL94_07830.
3-Oxohexadecanoyl-[acp] <=> (3R)-3-Hydroxypalmitoyl-[acyl-carrier protein]. (3R)-3-Hydroxypalmitoyl-[acyl-carrier protein] + NADP+ <=> 3-Oxohexadecanoyl-[acp] + NADPH + H+ (R04543, EC 1.1.1.100). Catalysed by 3-oxoacyl-[acyl-carrier protein] reductase: fabG, AFL94_07985, AFL94_08110, AFL94_16415.
Hexadecanoic acid => Palmitoyl-CoA. ATP + Hexadecanoic acid + CoA <=> AMP + Palmitoyl-CoA + Diphosphate (R01280, EC 6.2.1.3). Catalysed by long-chain-fatty-acid---CoA ligase: AFL94_03710, AFL94_05685, AFL94_09890, AFL94_14525, AFL94_14825.
Acyl-[acyl-carrier protein] + Malonyl-[acyl-carrier protein] => 3-Oxoacyl-[acyl-carrier protein]. Acyl-[acyl-carrier protein] + Malonyl-[acyl-carrier protein] <=> 3-Oxoacyl-[acyl-carrier protein] + CO2 + Acyl-carrier protein (R02768, EC 2.3.1.179). Catalysed by 3-oxoacyl-[acyl-carrier-protein] synthase II: AFL94_07830.
3-Oxoacyl-[acyl-carrier protein] <=> (3R)-3-Hydroxyacyl-[acyl-carrier protein]. (3R)-3-Hydroxyacyl-[acyl-carrier protein] + NADP+ <=> 3-Oxoacyl-[acyl-carrier protein] + NADPH + H+ (R02767, EC 1.1.1.100). Catalysed by 3-oxoacyl-[acyl-carrier protein] reductase: fabG, AFL94_07985, AFL94_08110, AFL94_16415.
Hexadecanoyl-[acp] + Malonyl-[acyl-carrier protein] => 3-Oxostearoyl-[acp]. Hexadecanoyl-[acp] + Malonyl-[acyl-carrier protein] <=> 3-Oxostearoyl-[acp] + Acyl-carrier protein + CO2 (R07762, EC 2.3.1.179). Catalysed by 3-oxoacyl-[acyl-carrier-protein] synthase II: AFL94_07830.
3-Oxostearoyl-[acp] <=> (3R)-3-Hydroxyoctadecanoyl-[acyl-carrier protein]. 3-Oxostearoyl-[acp] + NADPH + H+ <=> (3R)-3-Hydroxyoctadecanoyl-[acyl-carrier protein] + NADP+ (R07763, EC 1.1.1.100). Catalysed by 3-oxoacyl-[acyl-carrier protein] reductase: fabG, AFL94_07985, AFL94_08110, AFL94_16415.
Long-chain fatty acid => Long-chain acyl-CoA. ATP + Long-chain fatty acid + CoA <=> AMP + Diphosphate + Long-chain acyl-CoA (R00390, EC 6.2.1.3). Catalysed by long-chain-fatty-acid---CoA ligase: AFL94_03710, AFL94_05685, AFL94_09890, AFL94_14525, AFL94_14825.

Modules complete in this genome:
beta-Oxidation, acyl-CoA synthesis (M00086)
